One subsystem of 1232659.5 (emmamglass/PATHGENN), a genome-scale metabolic model of Haemophilus influenzae 2019: 8 reactions and 14 genes.
The model file names no subsystems; reactions are grouped by the subsystem or pathway that their identifiers have in BiGG, VMH, KEGG or MetaCyc, so a group may be only a fragment of its pathway.
Gene identifiers with a prefix, such as hic:NTHIC486_00046, appear to be sequence matches in KEGG and can belong to other species.

1. CAT, EC 1.11.1.21, 1.11.1.6
   2 H2O2 → 2 H2O + O2  (cytosol)
   Genes: hic:NTHIC486_00046

2. 2-Keto-4-Hydroxyglutaric Aldolase, EC 4.1.3.16, 4.1.3.42
   4-Hydroxy-2-oxoglutarate ⇌ Pyruvate + Glyoxalate  (cytosol)
   Genes: hip:CGSHiEE_03065

3. Glycolate dehydrogenase (NAD), EC 1.1.1.26, 1.1.1.29, 1.1.99.14
   NAD + Glycolate ⇌ NADH + Glyoxalate + H+  (cytosol)
   Genes: haeg:NCTC8502_01524

4. Formyltetrahydrofolate Hydrolase, EC 3.5.1.10
   H2O + 10-Formyltetrahydrofolate ⇌ Formate + H+ + Tetrahydrofolate  (cytosol)
   Genes: hih:NF38_07730

5. Nad+ Oxidoreductase, EC 1.17.1.9, 1.2.1.2
   NAD + Formate → NADH + CO2  (cytosol)
   Genes: hie:R2846_0640 or hiz:R2866_0697 or hip:CGSHiEE_03290 or hiq:CGSHiGG_02495 or tbh:Tbon_13510

6. Aminomethyltransferase, EC 1.4.4.2, 1.8.1.4, 2.1.2.10
   NAD + Glycine + Tetrahydrofolate ⇌ NADH + CO2 + NH3 + 5-10-Methylenetetrahydrofolate  (cytosol)
   Genes: spho:C3E99_02635 or bsed:DN745_17140 or hif:HIBPF_06070

7. Phosphoglycolate Phosphatase, Glyoxysomal, EC 3.1.3.18
   2-Phosphoglycolate + H2O → Phosphate + Glycolate  (cytosol)
   Genes: hiu:HIB_06900

8. (S)-2-Hydroxy-Acid Oxidase, EC 1.1.3.15
   O2 + Glycolate → H2O2 + Glyoxalate  (cytosol)
   Genes: taa:NMY3_00470

Subsystem: Glyoxylate and dicarboxylate metabolism